AGORA2 Photobacterium sp SKA34: genome-scale metabolic model of Photobacterium sp SKA34 (version 2.01)
AGORA2 reconstructs the metabolism of human-associated microbes: drafts from KBase/ModelSEED refined with the DEMETER pipeline (Heinken et al. 2023, PMID 36658342).

The model has 1501 reactions, 1297 metabolites and 751 genes. Metabolites by compartment: cytoplasm 1015, extracellular 141, periplasm 141.
Reactions are grouped by the subsystem they have in other AGORA2 strains.

Subsystems (reactions, genes):
- Transport, periplasmatic: 296, 0
- Glycerophospholipid metabolism: 182, 33
- Exchange/demand reaction: 148, 102
- Fatty acid synthesis: 110, 15
- Nucleotide interconversion: 62, 41
- Valine, leucine, and isoleucine metabolism: 35, 27
- Cell wall biosynthesis: 31, 20
- Lipopolysaccharide biosynthesis: 30, 16
- Glycolysis/gluconeogenesis: 28, 27
- Arginine and proline metabolism: 25, 31
- Glycine, serine, alanine, and threonine metabolism: 23, 27
- Pyrimidine synthesis: 23, 21
- Ubiquinone and other terpenoid-quinone biosynthesis: 22, 14
- Folate metabolism: 22, 17
- Respiration: 22, 15
- Pentose phosphate pathway: 22, 22
- Methionine and cysteine metabolism: 21, 18
- Citric acid cycle: 19, 24
- Peptide metabolism: 18, 6
- Terpenoid backbone biosynthesis: 18, 10
- Pyruvate metabolism: 17, 24
- NAD metabolism: 16, 16
- Vitamin B12 metabolism: 15, 11
- Histidine metabolism: 14, 13
- Vitamin B6 metabolism: 13, 9
- Purine synthesis: 13, 13
- Phenylalanine metabolism: 13, 17
- Vitamin B2 metabolism: 12, 16
- Pyrimidine catabolism: 11, 7
- Aminosugar metabolism: 10, 16
- Alanine and aspartate metabolism: 10, 15
- Purine catabolism: 9, 9
- Tryptophan metabolism: 9, 10
- CoA synthesis: 9, 9
- Glutamate metabolism: 9, 13
- Heme synthesis: 9, 11
- Glyoxylate and dicarboxylate metabolism: 8, 9
- Glutathione metabolism: 8, 12
- Pentose and glucuronate interconversions: 8, 11
- Fatty acid oxidation: 8, 8
- Thiamine metabolism: 8, 8
- Lysine metabolism: 8, 7
- Biotin metabolism: 7, 8
- Fructose and mannose metabolism: 7, 10
- Butanoate metabolism: 6, 7
- Propanoate metabolism: 6, 13
- Starch and sucrose metabolism: 6, 4
- Galactose metabolism: 6, 11
- Unassigned: 6, 6
- Tyrosine metabolism: 5, 9
- Sulfur metabolism: 5, 7
- Urea cycle: 4, 5
- Nucleotide salvage pathway: 4, 4
- Tetrahydrobiopterin metabolism: 4, 3
- Cholesterol metabolism: 4, 3
- Plant polysaccharide degradation: 4, 4
- Inositol phosphate metabolism: 4, 2
- Bile acid metabolism: 3, 0
- ROS detoxification: 3, 4
- Benzoate degradation: 2, 2
- Nucleotide sugar metabolism: 2, 4
- Drug metabolism: 2, 0
- tRNA Charging: 2, 2
- Nitrogen metabolism: 2, 1
- Others: 2, 2
- Carbon fixation pathways in prokaryotes: 1, 3
- Aminobenzoate degradation: 1, 2
- Phosphonate and phosphinate metabolism: 1, 1
- Miscellaneous: 1, 2
- Biosynthesis of siderophore group nonribosomal peptides: 1, 4
- Squalene and cholesterol synthesis: 1, 2
- Aminophosphonate metabolism: 1, 1
- Oxidative phosphorylation: 1, 2
- Lipoate metabolism: 1, 2
- Selenoamino acid metabolism: 1, 1
- Reactions with no subsystem: 1, 0